SRR9206125.asm1 (Gibbons-Lab/2021_microbiome_course_data): Transport, Inner Membrane
Organism: an organism or community that the file does not name
153 reactions and 46 genes.
The model file names no subsystems; reactions are grouped by the subsystem or pathway that their identifiers have in BiGG, VMH, KEGG or MetaCyc, so a group may be only a fragment of its pathway.

- 1,2-Diacyl-sn-glycerol (ditetradecanoyl, n-C14:0) [periplasm] -> 1,2-Diacyl-sn-glycerol (ditetradecanoyl, n-C14:0) [cytosol]. 1,2 diacylglycerol transport via flipping (periplasm to cytoplasm, n-C14:0), no gene assigned. MetaNetX MNXR94676.
- 1,2-Diacyl-sn-glycerol (dihexadecanoyl, n-C16:0) [periplasm] -> 1,2-Diacyl-sn-glycerol (dihexadecanoyl, n-C16:0) [cytosol]. 1,2 diacylglycerol transport via flipping (periplasm to cytoplasm, n-C16:0), no gene assigned. MetaNetX MNXR94678.
- 1,2-Diacyl-sn-glycerol (dioctadecanoyl, n-C18:0) [periplasm] -> 1,2-Diacyl-sn-glycerol (dioctadecanoyl, n-C18:0) [cytosol]. 1,2 diacylglycerol transport via flipping (periplasm to cytoplasm, n-C18:0), no gene assigned. MetaNetX MNXR94680.
- 1,2-Diacyl-sn-glycerol (dioctadec-11-enoyl, n-C18:1) [periplasm] -> 1,2-Diacyl-sn-glycerol (dioctadec-11-enoyl, n-C18:1) [cytosol]. 1,2 diacylglycerol transport via flipping (periplasm to cytoplasm, n-C18:1), no gene assigned. MetaNetX MNXR94681.
- 1,4-alpha-D-glucan [periplasm] + ATP [cytosol] + H2O [cytosol] -> 1,4-alpha-D-glucan [cytosol] + ADP [cytosol] + H+ [cytosol] + Phosphate [cytosol]. 1,4-alpha-D-glucan transport via ABC system (periplasm), no gene assigned. MetaNetX MNXR94693.
- 2-Acyl-sn-glycero-3-phosphoethanolamine (n-C12:0) [periplasm] -> 2-Acyl-sn-glycero-3-phosphoethanolamine (n-C12:0) [cytosol]. 2-Acyl-sn-glycero-3-phosphoethanolamine (n-C12:0) transporter via facilitated diffusion (periplasm), no gene assigned. MetaNetX MNXR94750.
- 2-Acyl-sn-glycero-3-phosphoethanolamine (n-C14:0) [periplasm] -> 2-Acyl-sn-glycero-3-phosphoethanolamine (n-C14:0) [cytosol]. 2-Acyl-sn-glycero-3-phosphoethanolamine (n-C14:0) transporter via facilitated diffusion (periplasm), no gene assigned. MetaNetX MNXR94751.
- 2-Acyl-sn-glycero-3-phosphoethanolamine (n-C14:1) [periplasm] -> 2-Acyl-sn-glycero-3-phosphoethanolamine (n-C14:1) [cytosol]. 2-Acyl-sn-glycero-3-phosphoethanolamine (n-C14:1) transporter via facilitated diffusion (periplasm), no gene assigned. MetaNetX MNXR94752.
- 2-Acyl-sn-glycero-3-phosphoethanolamine (n-C16:0) [periplasm] -> 2-Acyl-sn-glycero-3-phosphoethanolamine (n-C16:0) [cytosol]. 2-Acyl-sn-glycero-3-phosphoethanolamine (n-C16:0) transporter via facilitated diffusion (periplasm), encoded by k141_41_34. MetaNetX MNXR94753.
- 2-Acyl-sn-glycero-3-phosphoethanolamine (n-C16:1) [periplasm] -> 2-Acyl-sn-glycero-3-phosphoethanolamine (n-C16:1) [cytosol]. 2-Acyl-sn-glycero-3-phosphoethanolamine (n-C16:1) transporter via facilitated diffusion (periplasm), encoded by k141_41_34. MetaNetX MNXR94754.
- 2-Acyl-sn-glycero-3-phosphoethanolamine (n-C18:0) [periplasm] -> 2-Acyl-sn-glycero-3-phosphoethanolamine (n-C18:0) [cytosol]. 2-Acyl-sn-glycero-3-phosphoethanolamine (n-C18:0) transporter via facilitated diffusion (periplasm), encoded by k141_41_34. MetaNetX MNXR94755.
- 2-Acyl-sn-glycero-3-phosphoethanolamine (n-C18:1) [periplasm] -> 2-Acyl-sn-glycero-3-phosphoethanolamine (n-C18:1) [cytosol]. 2-Acyl-sn-glycero-3-phosphoethanolamine (n-C18:1) transporter via facilitated diffusion (periplasm), encoded by k141_41_34. MetaNetX MNXR94756.
- 2-Acyl-sn-glycero-3-phosphoglycerol (n-C12:0) [periplasm] -> 2-Acyl-sn-glycero-3-phosphoglycerol (n-C12:0) [cytosol]. 2-Acyl-sn-glycero-3-phosphoglycerol (n-C12:0) transporter via facilitated diffusion (periplasm), no gene assigned. MetaNetX MNXR94764.
- 2-Acyl-sn-glycero-3-phosphoglycerol (n-C14:1) [periplasm] -> 2-Acyl-sn-glycero-3-phosphoglycerol (n-C14:1) [cytosol]. 2-Acyl-sn-glycero-3-phosphoglycerol (n-C14:1) transporter via facilitated diffusion (periplasm), no gene assigned. MetaNetX MNXR94766.
- 2-Acyl-sn-glycero-3-phosphoglycerol (n-C16:0) [periplasm] -> 2-Acyl-sn-glycero-3-phosphoglycerol (n-C16:0) [cytosol]. 2-Acyl-sn-glycero-3-phosphoglycerol (n-C16:0) transporter via facilitated diffusion (periplasm), encoded by k141_41_34. MetaNetX MNXR94767.
- 2-Acyl-sn-glycero-3-phosphoglycerol (n-C16:1) [periplasm] -> 2-Acyl-sn-glycero-3-phosphoglycerol (n-C16:1) [cytosol]. 2-Acyl-sn-glycero-3-phosphoglycerol (n-C16:1) transporter via facilitated diffusion (periplasm), encoded by k141_41_34. MetaNetX MNXR94768.
- 2-Acyl-sn-glycero-3-phosphoglycerol (n-C18:0) [periplasm] -> 2-Acyl-sn-glycero-3-phosphoglycerol (n-C18:0) [cytosol]. 2-Acyl-sn-glycero-3-phosphoglycerol (n-C18:0) transporter via facilitated diffusion (periplasm), encoded by k141_41_34. MetaNetX MNXR94769.
- 2-Acyl-sn-glycero-3-phosphoglycerol (n-C18:1) [periplasm] -> 2-Acyl-sn-glycero-3-phosphoglycerol (n-C18:1) [cytosol]. 2-Acyl-sn-glycero-3-phosphoglycerol (n-C18:1) transporter via facilitated diffusion (periplasm), encoded by k141_41_34. MetaNetX MNXR94770.
- D-Glycerate 2-phosphate [periplasm] + Phosphate [cytosol] -> D-Glycerate 2-phosphate [cytosol] + Phosphate [periplasm]. D Glycerate 2 phosphate phosphate antiporter periplasm, encoded by k141_37_11. MetaNetX MNXR94825.
- 3-Phospho-D-glycerate [periplasm] + Phosphate [cytosol] -> 3-Phospho-D-glycerate [cytosol] + Phosphate [periplasm]. 3 Phospho D glycerate phosphate antiporter periplasm, encoded by k141_37_11. MetaNetX MNXR94972.
- Adenosine [periplasm] + H+ [periplasm] -> Adenosine [cytosol] + H+ [cytosol]. Adenosine transport in via proton symport (periplasm), encoded by k141_71_31. Rhea 29987, 29988; MetaNetX MNXR95461.
- D-Alanyl-D-alanine [periplasm] + ATP [cytosol] + H2O [cytosol] -> ADP [cytosol] + D-Alanyl-D-alanine [cytosol] + H+ [cytosol] + Phosphate [cytosol]. D-alanyl-D-alanine (DalaDala) transport via ABC system (periplasm), encoded by k141_43_64. MetaNetX MNXR95677.
- L-Alanine [periplasm] + ATP [cytosol] + H2O [cytosol] -> ADP [cytosol] + L-Alanine [cytosol] + H+ [cytosol] + Phosphate [cytosol]. L-alanine transport via ABC system (periplasm), encoded by k141_15_19 or (k141_15_19 and k141_70_179). MetaNetX MNXR95703.
- L-Alanine [periplasm] + Sodium [periplasm] -> L-Alanine [cytosol] + Sodium [cytosol]. L-alanine transport in via sodium symport (periplasm), encoded by k141_47_233. Rhea 29283, 29284; MetaNetX MNXR95692.
- Ampicillin [periplasm] -> Ampicillin [cytosol]. Ampicilin transport  periplasm, no gene assigned.
- L-Aspartate [periplasm] + ATP [cytosol] + H2O [cytosol] -> ADP [cytosol] + L-Aspartate [cytosol] + H+ [cytosol] + Phosphate [cytosol]. L-aspartate transport via ABC system (periplasm) (EC 3.6.3.21), encoded by k141_43_117 or k141_44_34. Rhea 29039, 29040; MetaNetX MNXR96103.
- L-Aspartate [periplasm] <-> L-Aspartate [cytosol]. L-aspartate uptake via facillitated diffusion, encoded by k141_62_55.
- ATP [cytosol] + Calcium [periplasm] + H2O [cytosol] -> ADP [cytosol] + Calcium [cytosol] + H+ [cytosol] + Phosphate [cytosol]. Calcium transport via ABC system (periplasm) (EC 3.6.3.8), encoded by k141_0_9. Rhea 18105, 18106; MetaNetX MNXR96434.
- Cadmium [cytosol] + H+ [periplasm] + Potassium [periplasm] -> Cadmium [periplasm] + H+ [cytosol] + Potassium [cytosol]. Cadmium (Cd+2) transport out via proton antiport (periplasm), encoded by k141_14_28 or k141_47_71 or (k141_14_28 and k141_18_209) or (k141_18_209 and k141_47_71). MetaNetX MNXR96498.
- ATP [cytosol] + Cys Gly [periplasm] + H2O [cytosol] -> ADP [cytosol] + Cys Gly [cytosol] + H+ [cytosol] + Phosphate [cytosol]. L-Cysteinylglycine (Cys-Gly) transport via ABC system (periplasm), encoded by k141_43_64. MetaNetX MNXR96656.
- ATP [cytosol] + Choline [periplasm] + H2O [cytosol] -> ADP [cytosol] + Choline [cytosol] + H+ [cytosol] + Phosphate [cytosol]. Choline transport via ABC system (periplasm), encoded by k141_41_115 or k141_44_34. Rhea 38715, 38716; MetaNetX MNXR96691.
- Chloramphenicol [periplasm] -> Chloramphenicol [cytosol]. Chloramphenicol transport via diffusion  periplasm to cytosol, no gene assigned.
- CO2 [periplasm] <-> CO2 [cytosol]. CO2 transporter via diffusion (periplasm), spontaneous (no gene). MetaNetX MNXR96810.
- Co2+ [cytosol] + H+ [periplasm] + Potassium [periplasm] -> Co2+ [periplasm] + H+ [cytosol] + Potassium [cytosol]. Cobalt transport out via proton antiporter (periplasm), encoded by k141_14_28 or k141_47_71 or (k141_14_28 and k141_18_209) or (k141_18_209 and k141_47_71). MetaNetX MNXR96822.
- ATP [cytosol] + Copper [periplasm] + H2O [cytosol] -> ADP [cytosol] + Copper [cytosol] + H+ [cytosol] + Phosphate [cytosol]. Copper transport via ABC system (periplasm) (EC 3.6.3.4), encoded by k141_47_93 or (k141_70_142 and k141_70_202). Rhea 10376, 10377; MetaNetX MNXR96952.
- Cytidine [periplasm] + H+ [periplasm] -> Cytidine [cytosol] + H+ [cytosol]. Cytidine transport in via proton symport (periplasm), encoded by k141_71_31. Rhea 29983, 29984; MetaNetX MNXR97044.
- Deoxyadenosine [periplasm] + H+ [periplasm] -> Deoxyadenosine [cytosol] + H+ [cytosol]. Deoxyadenosine transport in via proton symport (periplasm), encoded by k141_71_31. Rhea 29979, 29980; MetaNetX MNXR97080.
- D-Alanine [periplasm] + ATP [cytosol] + H2O [cytosol] -> ADP [cytosol] + D-Alanine [cytosol] + H+ [cytosol] + Phosphate [cytosol]. D-alanine transport via ABC peptide transporter, encoded by k141_15_19 and k141_37_19.
- Deoxycytidine [periplasm] + H+ [periplasm] -> Deoxycytidine [cytosol] + H+ [cytosol]. Deoxycytidine transport in via proton symport (periplasm), encoded by k141_71_31. Rhea 29975, 29976; MetaNetX MNXR97209.
- Deoxyguanosine [periplasm] + H+ [periplasm] -> Deoxyguanosine [cytosol] + H+ [cytosol]. Deoxyguanosine transport in via proton symport (periplasm), encoded by k141_71_31. MetaNetX MNXR97325.
- Deoxyinosine [periplasm] + H+ [periplasm] -> Deoxyinosine [cytosol] + H+ [cytosol]. Deoxyinosine transport in via proton symport (periplasm), encoded by k141_71_31. Rhea 29971, 29972; MetaNetX MNXR97465.
- Deoxyuridine [periplasm] + H+ [periplasm] -> Deoxyuridine [cytosol] + H+ [cytosol]. Deoxyuridine transport in via proton symport (periplasm), encoded by k141_71_31. Rhea 29967, 29968; MetaNetX MNXR97820.
- D-Fructose 6-phosphate [periplasm] + 2 Phosphate [cytosol] -> D-Fructose 6-phosphate [cytosol] + 2 Phosphate [periplasm]. Fructose-6-phosphate transport via phosphate antiport (periplasm), encoded by k141_37_11. MetaNetX MNXR99079.
- Formaldehyde [periplasm] <-> Formaldehyde [cytosol]. Formaldehyde transport via diffusion (periplasm), spontaneous (no gene). MetaNetX MNXR99238.
- Iron (Fe3+) [periplasm] + GTP [cytosol] + H2O [cytosol] -> Iron (Fe3+) [cytosol] + GDP [cytosol] + H+ [cytosol] + Phosphate [cytosol]. Iron (III) transport via ABC system (GTP) (periplasm), encoded by k141_44_44. MetaNetX MNXR99513.
- ATP [cytosol] + Enterochelin [cytosol] + H2O [cytosol] -> ADP [cytosol] + Enterochelin [periplasm] + H+ [cytosol] + Phosphate [cytosol]. Enterochelin transport2 via ABC system periplasm, encoded by k141_6_11. MetaNetX MNXR99542.
- Fumarate [periplasm] <-> Fumarate [cytosol]. Fumarate transport via diffusion in (periplasm), encoded by k141_62_55.
- D-Glucose 6-phosphate [periplasm] + 2 Phosphate [cytosol] -> D-Glucose 6-phosphate [cytosol] + 2 Phosphate [periplasm]. Glucose-6-phosphate transport via phosphate antiport (periplasm), encoded by k141_37_11. MetaNetX MNXR99913.
- D-Galactose [periplasm] + H+ [periplasm] -> D-Galactose [cytosol] + H+ [cytosol]. D-galactose transport in via proton symport (periplasm), encoded by k141_47_205. Rhea 29019, 29020; MetaNetX MNXR100026.
- D-Glucosamine 6-phosphate [periplasm] + 2 Phosphate [cytosol] -> D-Glucosamine 6-phosphate [cytosol] + 2 Phosphate [periplasm]. D-Glucosamine 6-phosphate transport via phosphate antiport (periplasm), encoded by k141_37_11. MetaNetX MNXR100032.
- D-Glucuronate [periplasm] + H+ [periplasm] -> D-Glucuronate [cytosol] + H+ [cytosol]. D-glucuronate transport via proton symport, reversible (periplasm), encoded by k141_41_16. Rhea 28955, 28956; MetaNetX MNXR100234.
- D-Glucose [periplasm] + H+ [periplasm] -> D-Glucose [cytosol] + H+ [cytosol]. D-glucose transport in via proton symport (periplasm), encoded by k141_47_205. MetaNetX MNXR100238.
- ATP [cytosol] + L-Glutamine [periplasm] + H2O [cytosol] -> ADP [cytosol] + L-Glutamine [cytosol] + H+ [cytosol] + Phosphate [cytosol]. L-glutamine transport via ABC system (periplasm) (EC 3.6.3.21), encoded by k141_43_117 or k141_44_34. Rhea 29895, 29896; MetaNetX MNXR100258.
- ATP [cytosol] + L-Glutamate [periplasm] + H2O [cytosol] -> ADP [cytosol] + L-Glutamate [cytosol] + H+ [cytosol] + Phosphate [cytosol]. L-glutamate transport via ABC system (periplasm) (EC 3.6.3.21), encoded by k141_43_117 or k141_44_34. Rhea 29035, 29036; MetaNetX MNXR100299.
- Glycerol 3-phosphate [periplasm] + Phosphate [cytosol] -> Glycerol 3-phosphate [cytosol] + Phosphate [periplasm]. Glycerol-3-phosphate : phosphate antiporter (periplasm), encoded by k141_37_11. Rhea 29015, 29016; MetaNetX MNXR100321.
- Glycerol [cytosol] <-> Glycerol [periplasm]. Glycerol transport via channel (periplasm), spontaneous (no gene). Rhea 29675, 29676; MetaNetX MNXR100343.
- Glycine [periplasm] + Sodium [periplasm] -> Glycine [cytosol] + Sodium [cytosol]. Glycine transport in via sodium symport (periplasm), encoded by k141_47_233. MetaNetX MNXR100351.
- Guanosine [periplasm] + H+ [periplasm] -> Guanosine [cytosol] + H+ [cytosol]. Guanosine transport in via proton symport (periplasm), encoded by k141_71_31. MetaNetX MNXR100434.
- ATP [cytosol] + Reduced glutathione [cytosol] + H2O [cytosol] -> ADP [cytosol] + Reduced glutathione [periplasm] + H+ [cytosol] + Phosphate [cytosol]. Glutathione export via ABC system (cytoplasm to periplasm), encoded by k141_6_11. Rhea 29787, 29788; MetaNetX MNXR100447.
- H2O [periplasm] <-> H2O [cytosol]. H2O transport via diffusion (periplasm), spontaneous (no gene). Rhea 29667, 29668; MetaNetX MNXR98641.
- Hydrogen [periplasm] <-> Hydrogen [cytosol]. Hydrogen transport diffusion (periplasm), spontaneous (no gene). MetaNetX MNXR100495.
- Mercury charged 2 [periplasm] -> Mercury charged 2 [cytosol]. Mercury  Hg2  transport via diffusion  periplasm to cytoplasm, no gene assigned.
- ATP [cytosol] + H2O [cytosol] + Potassium [periplasm] -> ADP [cytosol] + H+ [periplasm] + Potassium [cytosol] + Phosphate [cytosol]. H+/K+ gastric/non-gastric P-ATPase and ABC ATPase (periplasm) (EC 3.6.3.10, 3.6.3.12), encoded by k141_47_197 and k141_47_198 and k141_47_199. Rhea 16777, 16778; MetaNetX MNXR100657.
- ATP [cytosol] + H2O [cytosol] + L-Isoleucine [periplasm] -> ADP [cytosol] + H+ [cytosol] + L-Isoleucine [cytosol] + Phosphate [cytosol]. L-isoleucine transport via ABC system (periplasm), encoded by k141_15_19 or k141_43_117 or k141_70_179 or (k141_15_19 and k141_37_19) or (k141_15_19 and k141_70_179). Rhea 29819, 29820; MetaNetX MNXR100821.
- H+ [periplasm] + Indole [periplasm] -> H+ [cytosol] + Indole [cytosol]. Indole transport via proton symport, irreversible (periplasm), encoded by k141_44_47 or k141_70_119 or (k141_44_47 and k141_47_71) or (k141_47_71 and k141_70_119). Rhea 29227, 29228; MetaNetX MNXR100835.
- H+ [periplasm] + Inosine [periplasm] -> H+ [cytosol] + Inosine [cytosol]. Inosine transport in via proton symport (periplasm), encoded by k141_71_31. Rhea 29963, 29964; MetaNetX MNXR100850.
- H+ [periplasm] + Lactose [cytosol] -> H+ [cytosol] + Lactose [periplasm]. Lactose transport via proton aniport (periplasm), encoded by k141_43_109. Rhea 28863, 28864; MetaNetX MNXR101026.
- ATP [cytosol] + H2O [cytosol] + L-Leucine [periplasm] -> ADP [cytosol] + H+ [cytosol] + L-Leucine [cytosol] + Phosphate [cytosol]. L-leucine transport via ABC system (periplasm), encoded by k141_15_19 or k141_43_117 or k141_70_179 or (k141_15_19 and k141_37_19) or (k141_15_19 and k141_70_179). Rhea 29807, 29808; MetaNetX MNXR101054.
- ATP [cytosol] + H2O [cytosol] + L-Lysine [periplasm] -> ADP [cytosol] + H+ [cytosol] + L-Lysine [cytosol] + Phosphate [cytosol]. L-lysine transport via ABC system (periplasm) (EC 3.6.3.21), encoded by k141_43_117. Rhea 29887, 29888; MetaNetX MNXR101265.
- H+ [periplasm] + L-Lyxose [periplasm] -> H+ [cytosol] + L-Lyxose [cytosol]. L-Lyxose transport via proton symport (periplasm), encoded by k141_69_35. MetaNetX MNXR101271.
- D-Mannose 6-phosphate [periplasm] + 2 Phosphate [cytosol] -> D-Mannose 6-phosphate [cytosol] + 2 Phosphate [periplasm]. Mannose-6-phosphate transport via phosphate antiport (periplasm), encoded by k141_37_11. MetaNetX MNXR101384.
- Methanol [periplasm] <-> Methanol [cytosol]. Methanol reversible transport via diffusion (periplasm), spontaneous (no gene). Rhea 34871, 34872; MetaNetX MNXR101464.
- ATP [cytosol] + H2O [cytosol] + L-Methionine [periplasm] -> ADP [cytosol] + H+ [cytosol] + L-Methionine [cytosol] + Phosphate [cytosol]. L-methionine transport via ABC system (periplasm), encoded by k141_14_66 or k141_41_184 or k141_43_117. Rhea 29779, 29780; MetaNetX MNXR101489.
- H+ [periplasm] + Magnesium [periplasm] -> H+ [cytosol] + Magnesium [cytosol]. Magnesium transport in via proton symport (periplasm), encoded by k141_41_158. MetaNetX MNXR101553.
- H+ [periplasm] + Manganese [periplasm] -> H+ [cytosol] + Manganese [cytosol]. Manganese (Mn+2) transport in via proton symport (periplasm), encoded by k141_62_90 or k141_70_202. Rhea 29007, 29008; MetaNetX MNXR101681.
- M-Xylene [periplasm] <-> M-Xylene [cytosol]. Passive diffusion, no gene assigned. MetaNetX MNXR101794.
- H+ [periplasm] + Ammonium [cytosol] -> H+ [cytosol] + Ammonium [periplasm]. Ammonia transport out via proton antiport, encoded by k141_50_14.
- H+ [periplasm] + Potassium [periplasm] + Nickel [cytosol] -> H+ [cytosol] + Potassium [cytosol] + Nickel [periplasm]. Nickel transport out via antiport (periplasm), encoded by k141_14_28 or k141_47_71 or (k141_14_28 and k141_18_209) or (k141_18_209 and k141_47_71). MetaNetX MNXR101957.
- ATP [cytosol] + H2O [cytosol] + 1,2-didodecanoyl-sn-glycerol 3-phosphate [cytosol] -> ADP [cytosol] + H+ [cytosol] + 1,2-didodecanoyl-sn-glycerol 3-phosphate [periplasm] + Phosphate [cytosol]. Phosphatidate transport via ABC system (n-C12:0, periplasm), encoded by k141_6_11. MetaNetX MNXR102304.
- ATP [cytosol] + H2O [cytosol] + 1,2-ditetradecanoyl-sn-glycerol 3-phosphate [cytosol] -> ADP [cytosol] + H+ [cytosol] + 1,2-ditetradecanoyl-sn-glycerol 3-phosphate [periplasm] + Phosphate [cytosol]. Phosphatidate transport via ABC system (n-C14:0, periplasm), encoded by k141_6_11. MetaNetX MNXR102305.
- ATP [cytosol] + H2O [cytosol] + 1,2-ditetradec-7-enoyl-sn-glycerol 3-phosphate [cytosol] -> ADP [cytosol] + H+ [cytosol] + 1,2-ditetradec-7-enoyl-sn-glycerol 3-phosphate [periplasm] + Phosphate [cytosol]. Phosphatidate transport via ABC system (n-C14:1, periplasm), encoded by k141_6_11. MetaNetX MNXR102306.
- ATP [cytosol] + H2O [cytosol] + 1,2-dihexadecanoyl-sn-glycerol 3-phosphate [cytosol] -> ADP [cytosol] + H+ [cytosol] + 1,2-dihexadecanoyl-sn-glycerol 3-phosphate [periplasm] + Phosphate [cytosol]. Phosphatidate transport via ABC system (n-C16:0, periplasm), encoded by k141_6_11. MetaNetX MNXR102307.
- ATP [cytosol] + H2O [cytosol] + 1,2-dihexadec-9-enoyl-sn-glycerol 3-phosphate [cytosol] -> ADP [cytosol] + H+ [cytosol] + 1,2-dihexadec-9-enoyl-sn-glycerol 3-phosphate [periplasm] + Phosphate [cytosol]. Phosphatidate transport via ABC system (n-C16:1, periplasm), encoded by k141_6_11. MetaNetX MNXR102308.
- ATP [cytosol] + H2O [cytosol] + 1,2-dioctadecanoyl-sn-glycerol 3-phosphate [cytosol] -> ADP [cytosol] + H+ [cytosol] + 1,2-dioctadecanoyl-sn-glycerol 3-phosphate [periplasm] + Phosphate [cytosol]. Phosphatidate transport via ABC system (n-C18:0, periplasm), encoded by k141_6_11. MetaNetX MNXR102309.
- ATP [cytosol] + H2O [cytosol] + 1,2-dioctadec-11-enoyl-sn-glycerol 3-phosphate [cytosol] -> ADP [cytosol] + H+ [cytosol] + 1,2-dioctadec-11-enoyl-sn-glycerol 3-phosphate [periplasm] + Phosphate [cytosol]. Phosphatidate transport via ABC system (n-C18:1, periplasm), encoded by k141_6_11. MetaNetX MNXR102310.
- ATP [cytosol] + H2O [cytosol] + Phosphatidylethanolamine (didodecanoyl, n-C12:0) [cytosol] -> ADP [cytosol] + H+ [cytosol] + Phosphatidylethanolamine (didodecanoyl, n-C12:0) [periplasm] + Phosphate [cytosol]. Phosphatidylethanolamine transport via ABC system (n-C12:0, periplasm), encoded by k141_6_11. MetaNetX MNXR102441.
- ATP [cytosol] + H2O [cytosol] + Phosphatidylethanolamine (ditetradecanoyl, n-C14:0) [cytosol] -> ADP [cytosol] + H+ [cytosol] + Phosphatidylethanolamine (ditetradecanoyl, n-C14:0) [periplasm] + Phosphate [cytosol]. Phosphatidylethanolamine transport via ABC system (n-C14:0, periplasm), encoded by k141_6_11. MetaNetX MNXR102442.
- ATP [cytosol] + H2O [cytosol] + Phosphatidylethanolamine (ditetradec-7-enoyl, n-C14:1) [cytosol] -> ADP [cytosol] + H+ [cytosol] + Phosphatidylethanolamine (ditetradec-7-enoyl, n-C14:1) [periplasm] + Phosphate [cytosol]. Phosphatidylethanolamine transport via ABC system (n-C14:1, periplasm), encoded by k141_6_11. MetaNetX MNXR102443.
- ATP [cytosol] + H2O [cytosol] + Phosphatidylethanolamine (dihexadecanoyl, n-C16:0) [cytosol] -> ADP [cytosol] + H+ [cytosol] + Phosphatidylethanolamine (dihexadecanoyl, n-C16:0) [periplasm] + Phosphate [cytosol]. Phosphatidylethanolamine transport via ABC system (n-C16:0, periplasm), encoded by k141_6_11. MetaNetX MNXR102444.
- ATP [cytosol] + H2O [cytosol] + Phosphatidylethanolamine (dihexadec-9enoyl, n-C16:1) [cytosol] -> ADP [cytosol] + H+ [cytosol] + Phosphatidylethanolamine (dihexadec-9enoyl, n-C16:1) [periplasm] + Phosphate [cytosol]. Phosphatidylethanolamine transport via ABC system (n-C16:1, periplasm), encoded by k141_6_11. MetaNetX MNXR102445.
- ATP [cytosol] + H2O [cytosol] + Phosphatidylethanolamine (dioctadecanoyl, n-C18:0) [cytosol] -> ADP [cytosol] + H+ [cytosol] + Phosphatidylethanolamine (dioctadecanoyl, n-C18:0) [periplasm] + Phosphate [cytosol]. Phosphatidylethanolamine transport via ABC system (n-C18:0, periplasm), encoded by k141_6_11. MetaNetX MNXR102450.
- ATP [cytosol] + H2O [cytosol] + Phosphatidylethanolamine (dioctadec-11-enoyl, n-C18:1) [cytosol] -> ADP [cytosol] + H+ [cytosol] + Phosphatidylethanolamine (dioctadec-11-enoyl, n-C18:1) [periplasm] + Phosphate [cytosol]. Phosphatidylethanolamine transport via ABC system (n-C18:1, periplasm), encoded by k141_6_11. MetaNetX MNXR102459.
- Phosphoenolpyruvate [periplasm] + Phosphate [cytosol] -> Phosphoenolpyruvate [cytosol] + Phosphate [periplasm]. Phosphoenolpyruvate phosphate antiporter periplasm, encoded by k141_37_11. MetaNetX MNXR102490.
- N-Acetyl-D-glucosamine [periplasm] + Phosphoenolpyruvate [cytosol] -> N-Acetyl-D-glucosamine 6-phosphate [cytosol] + Pyruvate [cytosol]. N-Acetyl-D-glucosamine transport via PEP:Pyr PTS  (periplasm), encoded by k141_44_61 or (k141_44_61 and k141_44_62). MetaNetX MNXR95253.
- Cellobiose [extracellular space] + Phosphoenolpyruvate [cytosol] -> 6-Phospho-beta-D-glucosyl-(1,4)-D-glucose [cytosol] + Pyruvate [cytosol]. Cellobiose transport via PEPPyr PTS, encoded by k141_44_62 or (k141_44_61 and k141_44_62). MetaNetX MNXR96586.
- D-Fructose [periplasm] + Phosphoenolpyruvate [cytosol] -> D-Fructose 6-phosphate [cytosol] + Pyruvate [cytosol]. Fructose transport via PEP:Pyr PTS (f6p generating) (periplasm), encoded by k141_44_61 or (k141_44_61 and k141_44_62). MetaNetX MNXR99662.
- D-Fructose [periplasm] + Phosphoenolpyruvate [cytosol] -> D-Fructose 1-phosphate [cytosol] + Pyruvate [cytosol]. D-fructose transport via PEP:Pyr PTS (periplasm), encoded by k141_44_62 or (k141_44_60 and k141_44_61) or (k141_44_60 and k141_44_61 and k141_44_62). MetaNetX MNXR99661.
- D-Glucose [periplasm] + Phosphoenolpyruvate [cytosol] -> D-Glucose 6-phosphate [cytosol] + Pyruvate [cytosol]. D-glucose transport via PEP:Pyr PTS (periplasm), encoded by k141_44_61 or (k141_44_61 and k141_44_62). MetaNetX MNXR100237.
- D-Mannitol [periplasm] + Phosphoenolpyruvate [cytosol] -> D-Mannitol 1-phosphate [cytosol] + Pyruvate [cytosol]. Mannitol transport via PEP:Pyr PTS (periplasm), encoded by (k141_44_60 and k141_44_61) or (k141_44_61 and k141_44_62) or (k141_44_60 and k141_44_61 and k141_44_62). MetaNetX MNXR101677.
- ATP [cytosol] + H2O [cytosol] + Phosphatidylglycerol (didodecanoyl, n-C12:0) [cytosol] -> ADP [cytosol] + H+ [cytosol] + Phosphatidylglycerol (didodecanoyl, n-C12:0) [periplasm] + Phosphate [cytosol]. Phosphatidylglycerol transport via ABC system (n-C12:0, periplasm), encoded by k141_6_11. MetaNetX MNXR102516.
- ATP [cytosol] + H2O [cytosol] + Phosphatidylglycerol (ditetradecanoyl, n-C14:0) [cytosol] -> ADP [cytosol] + H+ [cytosol] + Phosphatidylglycerol (ditetradecanoyl, n-C14:0) [periplasm] + Phosphate [cytosol]. Phosphatidylglycerol transport via ABC system (n-C14:0, periplasm), encoded by k141_6_11. MetaNetX MNXR102517.
- ATP [cytosol] + H2O [cytosol] + Phosphatidylglycerol (ditetradec-7-enoyl, n-C14:1) [cytosol] -> ADP [cytosol] + H+ [cytosol] + Phosphatidylglycerol (ditetradec-7-enoyl, n-C14:1) [periplasm] + Phosphate [cytosol]. Phosphatidylglycerol transport via ABC system (n-C14:1, periplasm), encoded by k141_6_11. MetaNetX MNXR102518.
- ATP [cytosol] + H2O [cytosol] + Phosphatidylglycerol (dihexadecanoyl, n-C16:0) [cytosol] -> ADP [cytosol] + H+ [cytosol] + Phosphatidylglycerol (dihexadecanoyl, n-C16:0) [periplasm] + Phosphate [cytosol]. Phosphatidylglycerol transport via ABC system (n-C16:0, periplasm), encoded by k141_6_11. MetaNetX MNXR102519.
- ATP [cytosol] + H2O [cytosol] + Phosphatidylglycerol (dihexadec-9-enoyl, n-C16:1) [cytosol] -> ADP [cytosol] + H+ [cytosol] + Phosphatidylglycerol (dihexadec-9-enoyl, n-C16:1) [periplasm] + Phosphate [cytosol]. Phosphatidylglycerol transport via ABC system (n-C16:1, periplasm), encoded by k141_6_11. MetaNetX MNXR102520.
- ATP [cytosol] + H2O [cytosol] + Phosphatidylglycerol (dioctadecanoyl, n-C18:0) [cytosol] -> ADP [cytosol] + H+ [cytosol] + Phosphatidylglycerol (dioctadecanoyl, n-C18:0) [periplasm] + Phosphate [cytosol]. Phosphatidylglycerol transport via ABC system (n-C18:0, periplasm), encoded by k141_6_11. MetaNetX MNXR102521.
- ATP [cytosol] + H2O [cytosol] + Phosphatidylglycerol (dioctadec-11-enoyl, n-C18:1) [cytosol] -> ADP [cytosol] + H+ [cytosol] + Phosphatidylglycerol (dioctadec-11-enoyl, n-C18:1) [periplasm] + Phosphate [cytosol]. Phosphatidylglycerol transport via ABC system (n-C18:1, periplasm), encoded by k141_6_11. MetaNetX MNXR102524.
- ATP [cytosol] + H2O [cytosol] + Phosphatidylglycerophosphate (didodecanoyl, n-C12:0) [cytosol] -> ADP [cytosol] + H+ [cytosol] + Phosphatidylglycerophosphate (didodecanoyl, n-C12:0) [periplasm] + Phosphate [cytosol]. Phosphatidylglycerophosphate transport via ABC system (n-C12:0, periplasm), encoded by k141_6_11. MetaNetX MNXR102550.
- ATP [cytosol] + H2O [cytosol] + Phosphatidylglycerophosphate (ditetradecanoyl, n-C14:0) [cytosol] -> ADP [cytosol] + H+ [cytosol] + Phosphatidylglycerophosphate (ditetradecanoyl, n-C14:0) [periplasm] + Phosphate [cytosol]. Phosphatidylglycerophosphate transport via ABC system (n-C14:0, periplasm), encoded by k141_6_11. MetaNetX MNXR102551.
- ATP [cytosol] + H2O [cytosol] + Phosphatidylglycerophosphate (ditetradec-7-enoyl, n-C14:1) [cytosol] -> ADP [cytosol] + H+ [cytosol] + Phosphatidylglycerophosphate (ditetradec-7-enoyl, n-C14:1) [periplasm] + Phosphate [cytosol]. Phosphatidylglycerophosphate transport via ABC system (n-C14:1, periplasm), encoded by k141_6_11. MetaNetX MNXR102552.
- ATP [cytosol] + H2O [cytosol] + Phosphatidylglycerophosphate (dihexadecanoyl, n-C16:0) [cytosol] -> ADP [cytosol] + H+ [cytosol] + Phosphatidylglycerophosphate (dihexadecanoyl, n-C16:0) [periplasm] + Phosphate [cytosol]. Phosphatidylglycerophosphate transport via ABC system (n-C16:0, periplasm), encoded by k141_6_11. MetaNetX MNXR102553.
- ATP [cytosol] + H2O [cytosol] + Phosphatidylglycerophosphate (dihexadec-9-enoyl, n-C16:1) [cytosol] -> ADP [cytosol] + H+ [cytosol] + Phosphatidylglycerophosphate (dihexadec-9-enoyl, n-C16:1) [periplasm] + Phosphate [cytosol]. Phosphatidylglycerophosphate transport via ABC system (n-C16:1, periplasm), encoded by k141_6_11. MetaNetX MNXR102554.
- ATP [cytosol] + H2O [cytosol] + Phosphatidylglycerophosphate (dioctadecanoyl, n-C18:0) [cytosol] -> ADP [cytosol] + H+ [cytosol] + Phosphatidylglycerophosphate (dioctadecanoyl, n-C18:0) [periplasm] + Phosphate [cytosol]. Phosphatidylglycerophosphate transport via ABC system (n-C18:0, periplasm), encoded by k141_6_11. MetaNetX MNXR102555.
- ATP [cytosol] + H2O [cytosol] + Phosphatidylglycerophosphate (dioctadec-11-enoyl, n-C18:1) [cytosol] -> ADP [cytosol] + H+ [cytosol] + Phosphatidylglycerophosphate (dioctadec-11-enoyl, n-C18:1) [periplasm] + Phosphate [cytosol]. Phosphatidylglycerophosphate transport via ABC system (n-C18:1, periplasm), encoded by k141_6_11. MetaNetX MNXR102558.
- ATP [cytosol] + H2O [cytosol] + Protoheme [periplasm] -> ADP [cytosol] + H+ [cytosol] + Protoheme [cytosol] + Phosphate [cytosol]. Protoheme transport via ABC system  periplasm to cytosol, encoded by k141_16_73.
- H2O [cytosol] + Diphosphate [cytosol] -> H+ [periplasm] + 2 Phosphate [cytosol]. Inorganic diphosphatase (one proton translocation) (periplasm) (EC 3.6.1.1), encoded by k141_36_46. Rhea 24576, 24577; KEGG R00004; MetaNetX MNXR100808.
- ATP [cytosol] + H2O [cytosol] + L-Prolinylglycine [periplasm] -> ADP [cytosol] + H+ [cytosol] + Phosphate [cytosol] + L-Prolinylglycine [cytosol]. L-Prolinylglycine (Pro-Gly) transport via ABC system (periplasm), encoded by k141_43_64. MetaNetX MNXR103190.
- ATP [cytosol] + H2O [cytosol] + Putrescine [periplasm] -> ADP [cytosol] + H+ [cytosol] + Phosphate [cytosol] + Putrescine [cytosol]. Putrescine transport via ABC system (periplasm) (EC 3.6.3.31), encoded by k141_37_15 or k141_44_34. Rhea 29995, 29996; MetaNetX MNXR103338.
- P-methyltoluene [periplasm] -> P-methyltoluene [cytosol]. P methyltoluene passive diffusion, no gene assigned. MetaNetX MNXR103388.
- H+ [periplasm] + L-Rhamnose [periplasm] -> H+ [cytosol] + L-Rhamnose [cytosol]. L-rhamnose transport via proton symport (periplasm), encoded by k141_69_35. Rhea 29947, 29948; MetaNetX MNXR104041.
- ATP [cytosol] + H2O [cytosol] + Salmochelin-S4 [cytosol] -> ADP [cytosol] + H+ [cytosol] + Phosphate [cytosol] + Salmochelin-S4 [periplasm]. Salmochelin S4 transport via ABC system periplasm, encoded by k141_6_11. MetaNetX MNXR104260.
- ATP [cytosol] + H2O [cytosol] + Sulfite [periplasm] -> ADP [cytosol] + H+ [cytosol] + Phosphate [cytosol] + Sulfite [cytosol]. Sulfite transport via ABC system (periplasm), encoded by k141_14_66 or k141_43_64. MetaNetX MNXR104458.
- ATP [cytosol] + H2O [cytosol] + Spermidine [periplasm] -> ADP [cytosol] + H+ [cytosol] + Phosphate [cytosol] + Spermidine [cytosol]. Spermidine transport via ABC system (periplasm) (EC 3.6.3.31), encoded by k141_44_34. Rhea 29999, 30000; MetaNetX MNXR104494.
- Succinate [periplasm] <-> Succinate [cytosol]. Succinate transport via diffusion in (periplasm), encoded by k141_62_55.
- H+ [periplasm] + Thymidine [periplasm] -> H+ [cytosol] + Thymidine [cytosol]. Thymidine transport in via proton symport (periplasm), encoded by k141_71_31. Rhea 29955, 29956; MetaNetX MNXR104818.
- ATP [cytosol] + H2O [cytosol] + L-Threonine [periplasm] -> ADP [cytosol] + H+ [cytosol] + Phosphate [cytosol] + L-Threonine [cytosol]. L-threonine transport via ABC system (periplasm), encoded by k141_15_19 or k141_70_179 or (k141_15_19 and k141_70_179). MetaNetX MNXR104849.
- 2 4 6 Trinitrotoluene [periplasm] -> 2 4 6 Trinitrotoluene [cytosol]. Trinitrotoluene transport via diffusion  periplasm to cytosol  irreversible, no gene assigned.
- Toluene [periplasm] -> Toluene [cytosol]. Toluene transport via diffusion, no gene assigned. MetaNetX MNXR104917.
- H+ [periplasm] + Tetracycline [periplasm] -> H+ [cytosol] + Tetracycline [cytosol]. Tetracycline transport, no gene assigned.
- Urea [periplasm] <-> Urea [cytosol]. Urea transport via facilitate diffusion (periplasm), no gene assigned. Rhea 32799, 32800; MetaNetX MNXR105156.
- H+ [periplasm] + Uridine [periplasm] -> H+ [cytosol] + Uridine [cytosol]. Uridine transport in via proton symport (periplasm), encoded by k141_71_31. Rhea 29951, 29952; MetaNetX MNXR105166.
- ATP [cytosol] + H2O [cytosol] + L-Valine [periplasm] -> ADP [cytosol] + H+ [cytosol] + Phosphate [cytosol] + L-Valine [cytosol]. L-valine transport via ABC system (periplasm), encoded by k141_15_19 or k141_43_117 or k141_70_179 or (k141_15_19 and k141_37_19) or (k141_15_19 and k141_70_179). Rhea 29803, 29804; MetaNetX MNXR105187.
- H+ [periplasm] + Xanthosine [periplasm] -> H+ [cytosol] + Xanthosine [cytosol]. Xanthosine transport via proton symport (periplasm), encoded by k141_71_31. Rhea 28939, 28940; MetaNetX MNXR105246.
- H+ [periplasm] + D-Xylose [periplasm] -> H+ [cytosol] + D-Xylose [cytosol]. D-xylose transport in via proton symport (periplasm), encoded by k141_47_205. Rhea 28959, 28960; MetaNetX MNXR105271.
- H+ [periplasm] + Potassium [periplasm] + Zinc [cytosol] -> H+ [cytosol] + Potassium [cytosol] + Zinc [periplasm]. Zinc transport out via antiport (periplasm), encoded by k141_14_28 or k141_47_71 or (k141_14_28 and k141_18_209) or (k141_18_209 and k141_47_71). MetaNetX MNXR105279.
- L-Arabinose [periplasm] + ATP [cytosol] + H2O [cytosol] -> ADP [cytosol] + L-Arabinose [cytosol] + H+ [cytosol] + Phosphate [cytosol]. L-arabinose transport via ABC system (periplasm) (EC 3.6.3.17), encoded by k141_37_19. MetaNetX MNXR95935.
- L-Arabinose [cytosol] + H+ [periplasm] -> L-Arabinose [periplasm] + H+ [cytosol]. L-arabinose transport via proton antiport (periplasm), encoded by k141_43_109. MetaNetX MNXR95937.
- L-Arabinose [periplasm] + H+ [periplasm] -> L-Arabinose [cytosol] + H+ [cytosol]. L-arabinose transport via proton symport (periplasm), encoded by k141_47_205 or k141_50_19. MetaNetX MNXR95936.
- ATP [cytosol] + Chromate [periplasm] + H2O [cytosol] -> ADP [cytosol] + Chromate [cytosol] + H+ [cytosol] + Phosphate [cytosol]. Chromate transport via ABC system (periplasm), encoded by k141_14_66 or k141_43_64. MetaNetX MNXR96912.
- Chromate [cytosol] + H+ [periplasm] -> Chromate [periplasm] + H+ [cytosol]. Chromate transport out via proton antiport (cytoplasm to periplasm), encoded by k141_64_12 and k141_64_13. MetaNetX MNXR96913.
- ATP [cytosol] + L-Cysteine [cytosol] + H2O [cytosol] -> ADP [cytosol] + L-Cysteine [periplasm] + H+ [cytosol] + Phosphate [cytosol]. L-cysteine export via ABC system (cytoplasm to periplasm) (EC 3.6.3.21), encoded by k141_6_11. Rhea 29783, 29784; MetaNetX MNXR97026.
- ATP [cytosol] + L-Cysteine [periplasm] + H2O [cytosol] -> ADP [cytosol] + L-Cysteine [cytosol] + H+ [cytosol] + Phosphate [cytosol]. L-cysteine uptake via ABC system (periplasm) (EC 3.6.3.21), encoded by k141_41_184. Rhea 29783, 29784; MetaNetX MNXR97025.
- L-Cysteine [cytosol] -> L-Cysteine [periplasm]. L-cysteine export via facilitated transport, encoded by k141_14_60. Rhea 29655, 29656; MetaNetX MNXR97029.
- D Arabinose [periplasm] + ATP [cytosol] + H2O [cytosol] -> ADP [cytosol] + D Arabinose [cytosol] + H+ [cytosol] + Phosphate [cytosol]. D-arabinose transport via ABC system (periplasm), encoded by k141_37_19. MetaNetX MNXR95934.
- D Arabinose [cytosol] + H+ [periplasm] -> D Arabinose [periplasm] + H+ [cytosol]. D-arabinose transport via proton antiport (periplasm), encoded by k141_43_109. MetaNetX MNXR97149.
- D Arabinose [periplasm] + H+ [periplasm] -> D Arabinose [cytosol] + H+ [cytosol]. D-arabinose transport via proton symport (periplasm), encoded by k141_47_205 or k141_50_19. MetaNetX MNXR97148.
- Fe2+ [periplasm] + GTP [cytosol] + H2O [cytosol] -> Fe2+ [cytosol] + GDP [cytosol] + H+ [cytosol] + Phosphate [cytosol]. Iron (II) transport via ABC system (GTP) (periplasm), encoded by k141_44_44. MetaNetX MNXR99502.
- Fe2+ [cytosol] + H+ [periplasm] + Potassium [periplasm] -> Fe2+ [periplasm] + H+ [cytosol] + Potassium [cytosol]. Iron(II) transport out via antiport (periplasm), encoded by k141_14_28 or k141_47_71 or (k141_14_28 and k141_18_209) or (k141_18_209 and k141_47_71). MetaNetX MNXR99507.
- Formate [periplasm] + H+ [periplasm] -> Formate [cytosol] + H+ [cytosol]. Formate transport via proton symport (uptake only, periplasm), encoded by k141_14_99. MetaNetX MNXR99621.
- Formate [cytosol] -> Formate [periplasm]. Formate transport via diffusion (cytoplasm to periplasm), encoded by k141_14_99. Rhea 29679, 29680; MetaNetX MNXR99620.
- ATP [cytosol] + Glycine betaine [periplasm] + H2O [cytosol] -> ADP [cytosol] + Glycine betaine [cytosol] + H+ [cytosol] + Phosphate [cytosol]. Glycine betaine transport via ABC system (periplasm), encoded by k141_15_19 or k141_41_115 or k141_44_34. Rhea 32783, 32784; MetaNetX MNXR100314.
- Glycine betaine [cytosol] + H+ [periplasm] -> Glycine betaine [periplasm] + H+ [cytosol]. Glycine betaine transport via proton antiport (periplasm), no gene assigned.
- H+ [periplasm] + Melibiose [periplasm] -> H+ [cytosol] + Melibiose [cytosol]. Melibiose transport in via symport (periplasm), no gene assigned. MetaNetX MNXR138587.
- H+ [periplasm] + Melibiose [cytosol] -> H+ [cytosol] + Melibiose [periplasm]. Melibiose transport in via antiport (periplasm), encoded by k141_43_109. MetaNetX MNXR138588.

Genes: k141_41_34, k141_37_11, k141_44_61, k141_44_62, k141_71_31, k141_43_64, k141_15_19, k141_70_179, k141_47_233, k141_37_19, k141_47_205, k141_50_19, k141_43_109, k141_43_117, k141_44_34, k141_62_55, k141_0_9, k141_14_28, k141_47_71, k141_18_209, k141_41_115, k141_14_66, k141_64_12, k141_64_13, k141_47_93, k141_70_142, k141_70_202, k141_6_11, k141_41_184, k141_14_60, k141_44_44, k141_14_99, k141_44_60, k141_41_16, k141_47_197, k141_47_198, k141_47_199, k141_44_47, k141_70_119, k141_69_35, k141_41_158, k141_62_90, k141_50_14, k141_16_73, k141_36_46, k141_37_15